TCA cycle VII (acetate-producers) in an organism or community that the file does not name
Subsystem of output_orthofinder_from_IAI1 (PaulineGHG/aucomana), a genome-scale metabolic model of an organism or community that the file does not name. It holds 6 reactions and 11 genes.

reaction | equation | compartment | EC | gene rule | PMID
CITSYN-RXN: 2-methylcitrate synthase | acetyl-CoA + H2O + oxaloacetate -> citrate + CoA + H+ | cytosol | - | SF0577 | -
ACONITATEDEHYDR-RXN: aconitate hydratase 1 | citrate <-> cis-aconitate + H2O | cytosol | - | (SF1280) or (SF0115) | -
ACONITATEHYDR-RXN: cis-aconitate hydratase | cis-aconitate + H2O <-> D-threo-isocitrate | cytosol | - | (SF1280) or (SF0115) | -
ISOCITDEH-RXN: isocitrate dehydrogenase, specific for NADP+; e14 prophage | D-threo-isocitrate + NADP+ <-> 2-oxoglutarate + CO2 + NADPH | cytosol | - | SF1155 | -
FUMHYDR-RXN: fumarate hydratase (fumarase C),aerobic Class II | (S)-malate <-> H2O + fumarate | cytosol | - | (SF1635) or (SF4101) or (SF1634) | -
RXN-14971: fumarate reductase (anaerobic) | an electron-transfer quinone + succinate <-> an electron-transfer quinol + fumarate | cytosol | - | (SF4311) or (SF4312) or (SF0573) or (SF0574) | -